Others in Escherichia coli E128010
Subsystem of AGORA2 Escherichia coli E128010, a genome-scale metabolic model of Escherichia coli E128010, version 2.01. It holds 6 reactions and 8 genes.

1. Carnityl-CoA dehydratse, EC 4.2.1.149
   L-Carnitinyl-CoA <-> crotonobetainyl-CoA + H2O  (cytosol)
   Genes: WP_000004404.1 or ECE128010_RS07905

2. 2,3-dihydroxybenzoate adenylate synthase, EC 2.7.7.58
   2,3-Dihydroxybenzoate + ATP + H+ -> (2,3-Dihydroxybenzoyl)adenylate + Diphosphate  (cytosol)
   Genes: ECE128010_RS02780

3. Protein arginine iminohydrolase
   L-Arginyl-Protein + H2O + H+ <-> Ammonium + Protein L-citrulline  (cytosol)
   Genes: ECE128010_RS11470

4. NADPH protein-disulfide oxidoreductase
   NADP+ + Protein dithiol <-> H+ + NADPH + Protein disulfide  (cytosol)
   Genes: ECE128010_RS16700

5. triphosphoribosyl-dephospho-CoA synthase
   ATP + Dephospho-CoA + H+ <-> Adenine + 2-(5-triphosphoribosyl)-3-dephospho-CoA  (cytosol)
   Genes: WP_001295473.1 or ECE128010_RS04730

6. Peptide-methionine thioredoxin-disulfide S-oxidoreductase
   H2O + Peptide-L-methionine + Oxidized thioredoxin <-> Peptide-L-methionine (R)-S-oxide + Reduced thioredoxin  (cytosol)
   Genes: ECE128010_RS01315